Alternate Carbon Metabolism in Kallipyga massiliensis ph2
Subsystem of EMBL GEMs Kallipyga massiliensis ph2, a genome-scale metabolic model of Kallipyga massiliensis ph2. It holds 67 reactions and 48 genes.
The model file names no subsystems; reactions are grouped by the subsystem or pathway that their identifiers have in BiGG, VMH, KEGG or MetaCyc, so a group may be only a fragment of its pathway.

1. 2hh24dd hydratase
   H2O + 2-Hydroxyhepta-2-4-dienedioate => 2,4-Dihydroxyhept-2-enedioate  (cytosol)

2. 2,4-dihydroxyhept-2-ene-1,7-dioic acid aldolase, EC 4.1.2.52
   2,4-Dihydroxyhept-2-enedioate => Pyruvate + Succinic semialdehyde  (cytosol)
   Genes: WP_019133402.1

3. Alpha-amylase
   1,4-alpha-D-glucan => Maltohexaose  (cytosol)
   Genes: WP_034579093.1

4. Amylomaltase (maltohexaose), EC 2.4.1.25
   Maltose + Maltohexaose => D-Glucose + Maltoheptaose  (cytosol)
   Genes: WP_081585187.1

5. Maltodextrin glucosidase (maltoheptaose), EC 3.2.1.20
   H2O + Maltoheptaose => D-Glucose + Maltohexaose  (cytosol)
   Genes: WP_019134749.1

6. Maltodextrin glucosidase (maltohexaose), EC 3.2.1.20
   H2O + Maltohexaose => D-Glucose + Maltopentaose  (cytosol)
   Genes: WP_019134749.1

7. Amylomaltase (maltopentaose), EC 2.4.1.25
   Maltose + Maltopentaose => D-Glucose + Maltohexaose  (cytosol)
   Genes: WP_081585187.1

8. Maltodextrin phosphorylase (maltohexaose), EC 2.4.1.1
   Maltohexaose + Phosphate <=> D-Glucose 1-phosphate + Maltopentaose  (cytosol)
   Genes: WP_019133959.1

9. Maltodextrin phosphorylase (maltopentaose), EC 2.4.1.1
   Maltopentaose + Phosphate <=> D-Glucose 1-phosphate + Maltotetraose  (cytosol)
   Genes: WP_019133959.1

10. Maltodextrin phosphorylase (maltoheptaose), EC 2.4.1.1
   Maltoheptaose + Phosphate <=> D-Glucose 1-phosphate + Maltohexaose  (cytosol)
   Genes: WP_019133959.1

11. Phosphoglucomutase, EC 5.4.2.5
   D-Glucose 1-phosphate <=> D-Glucose 6-phosphate  (cytosol)
   Genes: WP_019134213.1 or WP_034579116.1

12. Fructoselysine phosphate deglycase
   Fructoselysine Phosphate + H2O <=> D-Glucose 6-phosphate + L-Lysine  (cytosol)
   Genes: WP_019134206.1

13. UDPglucose--hexose-1-phosphate uridylyltransferase, EC 2.7.7.12
   Alpha-D-Galactose 1-phosphate + UDPglucose <=> D-Glucose 1-phosphate + UDPgalactose  (cytosol)

14. UDPglucose 4-epimerase, EC 5.1.3.2
   UDPglucose <=> UDPgalactose  (cytosol)
   Genes: WP_034579133.1

15. Amylomaltase (maltotetraose), EC 2.4.1.25
   Maltose + Maltotetraose => D-Glucose + Maltopentaose  (cytosol)
   Genes: WP_081585187.1

16. Maltodextrin glucosidase (maltopentaose), EC 3.2.1.74
   H2O + Maltopentaose => D-Glucose + Maltotetraose  (cytosol)
   Genes: WP_019134749.1

17. Maltodextrin glucosidase (maltotetraose)
   H2O + Maltotetraose => D-Glucose + Maltotriose  (cytosol)
   Genes: WP_019134749.1

18. Amylomaltase (maltotriose), EC 2.4.1.25
   Maltose + Maltotriose => D-Glucose + Maltotetraose  (cytosol)
   Genes: WP_081585187.1

19. Maltodextrin glucosidase (maltotriose), EC 3.2.1.20
   H2O + Maltotriose => D-Glucose + Maltose  (cytosol)
   Genes: WP_019134749.1

20. Alcohol dehydrogenase (butanol), EC 1.1.1, 1.1.1.-
   NAD+ + Butanol <=> Butanal + H+ + NADH  (cytosol)

21. N-acetyl-D-mannosamine kinase, EC 2.7.1.60
   N-Acetyl-D-mannosamine + ATP => N-Acetyl-D-mannosamine 6-phosphate + ADP + H+  (cytosol)
   Genes: WP_034578829.1

22. N-acetylmannosamine 6-phosphate epimerase, EC 5.1.3.9
   N-Acetyl-D-mannosamine 6-phosphate <=> N-Acetyl-D-glucosamine 6-phosphate  (cytosol)

23. N-acetylglucosamine-6-phosphate deacetylase, EC 3.5.1.25
   N-Acetyl-D-glucosamine 6-phosphate + H2O => Acetate + D-Glucosamine 6-phosphate  (cytosol)
   Genes: WP_019133388.1

24. Glucosamine-6-phosphate deaminase, EC 3.5.99.6
   D-Glucosamine 6-phosphate + H2O => D-Fructose 6-phosphate + Ammonium  (cytosol)
   Genes: WP_019133389.1 or WP_019133964.1

25. D-fructose 6-phosphate phosphatase
   D-Fructose 6-phosphate + H2O => D-Fructose + Phosphate  (cytosol)
   Genes: WP_019134249.1

26. Hexokinase (D-fructose:ATP), EC 2.7.1.4
   ATP + D-Fructose => ADP + D-Fructose 6-phosphate + H+  (cytosol)

27. L-fucose isomerase, EC 5.3.1.3
   D Arabinose <=> D-Ribulose  (cytosol)
   Genes: WP_019134387.1

28. Arginine deiminase, EC 3.5.3.6
   L-Arginine + H2O => L-Citrulline + Ammonium  (cytosol)
   Genes: WP_019134289.1

29. 3,5-cyclic-nucleotide phosphodiesterase
   H2O + Cyclic diguanosine monophosphate => H+ + 5-Phosphoguanylyl(3->5)guanosine  (cytosol)
   Genes: WP_019134477.1 or WP_034579203.1

30. Dihydroxyacetone phosphotransferase, EC 2.7.1.121
   Dihydroxyacetone + Phosphoenolpyruvate => Dihydroxyacetone phosphate + Pyruvate  (cytosol)
   Genes: WP_019133823.1 and WP_019133824.1 and WP_019133825.1 and WP_019134487.1 and WP_019134488.1

31. Tagatose-bisphosphate aldolase, EC 4.1.2.40
   D-Tagatose 1,6-biphosphate <=> Dihydroxyacetone phosphate + Glyceraldehyde 3-phosphate  (cytosol)

32. Deoxyribokinase, EC 2.7.1.15
   ATP + Deoxyribose => 2-Deoxy-D-ribose 5-phosphate + ADP + H+  (cytosol)
   Genes: WP_019133791.1

33. Deoxyribose-phosphate aldolase, EC 4.1.2.4
   2-Deoxy-D-ribose 5-phosphate => Acetaldehyde + Glyceraldehyde 3-phosphate  (cytosol)
   Genes: WP_019134758.1

34. Formyl-CoA Transferase, EC 2.8.3.16
   Formyl-CoA + Oxalate <=> Formate + Oxalyl-CoA  (cytosol)
   Genes: WP_019134186.1

35. Fructose-1-phosphate kinase, EC 2.7.1.56
   ATP + D-Fructose 1-phosphate => ADP + D-Fructose 1,6-bisphosphate + H+  (cytosol)
   Genes: WP_081585083.1 or WP_081585118.1

36. Fructoselysine 3-epimerase
   Psicoselysine <=> Fructoselysine  (cytosol)
   Genes: WP_019133397.1

37. Fructoselysine Kinase
   ATP + Fructoselysine => ADP + Fructoselysine Phosphate + H+  (cytosol)
   Genes: WP_019134210.1

38. Galactarate dehydratase, EC 4.2.1.42
   D-Galactarate => 5-Dehydro-4-deoxy-D-glucarate + H2O  (cytosol)
   Genes: WP_019133414.1

39. 5-dehydro-4-deoxyglucarate aldolase, EC 4.1.2.20
   5-Dehydro-4-deoxy-D-glucarate => 2-Hydroxy-3-oxopropanoate + Pyruvate  (cytosol)
   Genes: WP_019133402.1

40. Hydroxypyruvate isomerase, EC 5.3.1.22
   Hydroxypyruvate <=> 2-Hydroxy-3-oxopropanoate  (cytosol)

41. Tartronate semialdehyde reductase, EC 1.1.1.60
   2-Hydroxy-3-oxopropanoate + H+ + NADH <=> (R)-Glycerate + NAD+  (cytosol)
   Genes: WP_019133412.1

42. A-galactosidase (melibiose), EC 3.2.1.22
   H2O + Melibiose => D-Galactose + D-Glucose  (cytosol)
   Genes: WP_081585205.1

43. Galactokinase, EC 2.7.1.6
   ATP + D-Galactose <=> ADP + Alpha-D-Galactose 1-phosphate + H+  (cytosol)
   Genes: WP_034579533.1

44. Glucarate dehydratase, EC 4.2.1.40
   D-Glucarate => 5-Dehydro-4-deoxy-D-glucarate + H2O  (cytosol)
   Genes: WP_019133411.1

45. Galactitol-1-phosphate dehydrogenase, EC 1.1.1.251, 1.1.1.
   Galactitol 1-phosphate + NAD+ <=> H+ + NADH + D-Tagatose 6-phosphate  (cytosol)

46. Phosphofructokinase, EC 2.7.1.56
   ATP + D-Tagatose 6-phosphate => ADP + H+ + D-Tagatose 1,6-biphosphate  (cytosol)
   Genes: WP_019133387.1 or WP_019134754.1

47. Gluconokinase, EC 2.7.1.12
   ATP + D-Gluconate => 6-Phospho-D-gluconate + ADP + H+  (cytosol)
   Genes: WP_019133403.1

48. Hydroxypyruvate reductase (NADH), EC 1.1.1.81
   H+ + Hydroxypyruvate + NADH => (R)-Glycerate + NAD+  (cytosol)
   Genes: WP_034578893.1

49. Phosphoglycolate phosphatase, EC 3.1.3.18
   2-Phosphoglycolate + H2O => Glycolate + Phosphate  (cytosol)
   Genes: WP_019133352.1 or WP_019134213.1 or WP_081585076.1

50. Phosphomannomutase, EC 5.4.2.8
   D-Mannose 1-phosphate <=> D-Mannose 6-phosphate  (cytosol)
   Genes: WP_019134497.1

51. Mannose 6-phosphate phosphatase
   H2O + D-Mannose 6-phosphate => D-Mannose + Phosphate  (cytosol)
   Genes: WP_019134249.1

52. Hexokinase (D-mannose:ATP), EC 2.7.1.7
   ATP + D-Mannose => ADP + H+ + D-Mannose 6-phosphate  (cytosol)

53. Sucrose hydrolyzing enzyme, EC 3.2.1.48
   H2O + Sucrose => D-Fructose + D-Glucose  (cytosol)
   Genes: WP_019134749.1

54. Trehalose-6-phosphate hydrolase, EC 3.2.1.93
   H2O + Alpha,alpha'-Trehalose 6-phosphate => D-Glucose 6-phosphate + D-Glucose  (cytosol)
   Genes: WP_019134749.1

55. Xylose isomerase, EC 5.3.1.5
   D-Xylose <=> D-Xylulose  (cytosol)

56. Xylulokinase, EC 2.7.1.17
   ATP + D-Xylulose => ADP + H+ + D-Xylulose 5-phosphate  (cytosol)
   Genes: WP_019133805.1

57. Acetate-CoA ligase (ADP-forming), EC 6.2.1.13
   ATP + CoA + Propionate (n-C3:0) => ADP + Phosphate + Propanoyl-CoA  (cytosol)

58. Propanoyl-CoA: succinate CoA-transferase, EC 2.8.3.1
   Propanoyl-CoA + Succinate => Propionate (n-C3:0) + Succinyl-CoA  (cytosol)
   Genes: WP_019133948.1

59. Propionate kinase, EC 2.7.2.15
   ADP + Propanoyl phosphate <=> ATP + Propionate (n-C3:0)  (cytosol)
   Genes: WP_019133318.1

60. Methylmalonyl-CoA mutase, EC 5.4.99.2
   Succinyl-CoA => (R)-Methylmalonyl-CoA  (cytosol)

61. Methylmalonyl-CoA epimerase, EC 5.1.99.1
   (R)-Methylmalonyl-CoA <=> (S)-Methylmalonyl-CoA  (cytosol)
   Genes: WP_034580026.1

62. Methylmalonyl-CoA decarboxylase, EC 4.1.1.9
   H+ + (S)-Methylmalonyl-CoA => CO2 + Propanoyl-CoA  (cytosol)

63. Phosphate acetyltransferase, EC 2.3.1.8
   Phosphate + Propanoyl-CoA => CoA + Propanoyl phosphate  (cytosol)
   Genes: WP_034579256.1

64. Glycerol-3-phosphatase, EC 3.1.3.21
   Glycerol 3-phosphate + H2O => Glycerol + Phosphate  (cytosol)
   Genes: WP_019134249.1

65. Glycerol kinase, EC 2.7.1.30
   ATP + Glycerol => ADP + Glycerol 3-phosphate + H+  (cytosol)
   Genes: WP_034578917.1

66. Ribose 5-phosphate phosphatase
   H2O + Alpha-D-Ribose 5-phosphate => Phosphate + D-Ribose  (cytosol)
   Genes: WP_019134249.1

67. Ribokinase, EC 2.7.1.15
   ATP + D-Ribose => ADP + H+ + Alpha-D-Ribose 5-phosphate  (cytosol)
   Genes: WP_019133791.1